One subsystem of Path2Models BMID000000142521, a genome-scale metabolic model of Corynebacterium glutamicum (strain ATCC 13032 / DSM 20300 / JCM 1318 / LMG 3730 / NCIMB 10025): 89 reactions and 121 genes.
The model assigns no subsystems; reactions are grouped by the KEGG pathway of their KEGG reaction, so a group may be only a fragment of its pathway. Arrows are two-way because the pipeline did not curate directions.

- pyruvate + ATP <=> H(+) + ADP + phosphoenolpyruvate in the intracellular. ATP:pyruvate 2-O-phosphotransferase (EC 2.7.1.40), encoded by cg2291 or cg3218 or cg2603 or cg0642 or cg0644 or MetaCyc_GJDM_2062_MONOMER or MetaCyc_GJDM_2889_MONOMER. KEGG R00200.
- H(+) + pyruvate + GTP <=> H(+) + GDP(2-) + phosphoenolpyruvate in the intracellular. GTP:pyruvate 2-O-phosphotransferase (EC 2.7.1.40), encoded by cg2291 or cg3218 or cg2603. KEGG R00430.
- thioredoxin + GDP(2-) <=> thioredoxin disulfide + H2O + dGDP in the intracellular. 2'-Deoxyguanosine 5'-diphosphate:oxidized-thioredoxin 2'-oxidoreductase (EC 1.17.4.1), encoded by cg2781 or cg2786. KEGG R02019.
- dGDP + ADP <=> ATP + dGMP(2-) in the intracellular. ATP:dGMP phosphotransferase (EC 2.7.4.12, 2.7.4.8), encoded by cg1810. KEGG R02090.
- H2O + dGMP(2-) <=> 2'-deoxyguanosine + phosphate in the intracellular. 2'-Deoxyguanosine 5'-monophosphate phosphohydrolase (EC 3.1.3.2, 3.1.3.31, 3.1.3.5, 3.1.3.6, 3.6.1.11), encoded by cg0397. KEGG R01968.
- H2O + dGTP(3-) <=> H(+) + triphosphate(4-) + 2'-deoxyguanosine in the intracellular. dGTP triphosphohydrolase (EC 3.1.5.1), encoded by cg2494. KEGG R01856.
- H(+) + dGMP(2-) + ADP <=> ATP + 2'-deoxyguanosine in the intracellular. ATP:deoxyguanosine 5'-phosphotransferase (EC 2.7.1.113, 2.7.1.74), encoded by cg0397. KEGG R01967.
- guanine + 2-deoxy-alpha-D-ribose 1-phosphate(2-) <=> 2'-deoxyguanosine + phosphate in the intracellular. Deoxyguanosine:orthophosphate ribosyltransferase (EC 2.4.2.1, 2.4.2.4), no gene assigned. KEGG R01969.
- H2O + dGTP(3-) <=> H(+) + diphosphate(3-) + dGMP(2-) in the intracellular. 2'-Deoxyguanosine 5'-triphosphate diphosphohydrolase (EC 3.5.4.25, 3.6.1.-, 3.6.1.19, 3.6.1.23, 3.6.1.55, 3.6.1.56), encoded by cg2751. KEGG R01855.
- H2O + L-glutamine zwitterion + 5-phosphoribosyl diphosphate <=> diphosphate(3-) + 5-phosphonato-D-ribosylaminium(1-) + L-glutamate in the intracellular. 5-phosphoribosylamine:diphosphate phospho-alpha-D-ribosyltransferase (glutamate-amidating) (EC 2.4.2.14), encoded by cg2857 or MetaCyc_GJDM_2573_MONOMER. KEGG R01072.
- H2O + 5'-xanthylate(2-) + ATP + L-glutamine zwitterion <=> 2 H(+) + diphosphate(3-) + GMP(3-) + AMP + L-glutamate in the intracellular. Xanthosine-5'-phosphate:L-glutamine amido-ligase (AMP-forming) (EC 6.3.4.1, 6.3.5.2), encoded by cg0703 or MetaCyc_GJDM_257_MONOMER or MetaCyc_GJDM_778_MONOMER or MetaCyc_GJDM_605_MONOMER or MetaCyc_GJDM_1529_MONOMER. KEGG R01231.
- H2O + ATP + L-glutamine zwitterion + N(2)-formyl-N(1)-(5-phospho-D-ribosyl)glycinamide(2-) <=> H(+) + 2-(Formamido)-N1-(5-prime-phosphoribosyl)acetamidine + ADP + L-glutamate + phosphate in the intracellular. 5'-Phosphoribosylformylglycinamide:L-glutamine amido-ligase (ADP-forming) (EC 6.3.5.3), encoded by cg2862 or cg2863 or cg2865 or MetaCyc_GJDM_2577_MONOMER or MetaCyc_GJDM_2578_MONOMER or MetaCyc_GJDM_2579_MONOMER. KEGG R04463.
- H(+) + ATP + 2-(Formamido)-N1-(5-prime-phosphoribosyl)acetamidine <=> H(+) + 5-amino-1-(5-phosphonato-D-ribosyl)imidazol-3-ium + ADP + phosphate in the intracellular. 2-(Formamido)-N1-(5-phosphoribosyl)acetamidine cyclo-ligase (ADP-forming) (EC 6.3.3.1), encoded by cg2856 or MetaCyc_GJDM_2572_MONOMER. KEGG R04208.
- 2 H(+) + 5-carboxylatoamino-1-(5-O-phosphonato-D-ribosyl)imidazole(3-) + ADP + phosphate <=> ATP + 5-amino-1-(5-phosphonato-D-ribosyl)imidazol-3-ium + bicarbonate in the intracellular. 5-amino-1-(5-phospho-D-ribosyl)imidazole:carbon-dioxide ligase (ADP-forming) (EC 6.3.4.18), encoded by cg0816 or MetaCyc_GJDM_704_MONOMER. KEGG R07404.
- 2 H(+) + 5-amino-1-(5-phosphonato-D-ribosyl)imidazole-4-carboxylate <=> CO(2) + 5-amino-1-(5-phosphonato-D-ribosyl)imidazol-3-ium in the intracellular. 1-(5-phospho-D-ribosyl)-5-amino-4-imidazolecarboxylate carboxy-lyase (EC 4.1.1.21), encoded by MetaCyc_GJDM_704_MONOMER or MetaCyc_GJDM_707_MONOMER. KEGG R04209.
- 2 H(+) + urea + H2O <=> CO(2) + 2 NH4(+) in the intracellular. Urea amidohydrolase (EC 3.5.1.5), encoded by cg0113 or cg0114 or cg0115 or MetaCyc_GJDM_92_MONOMER or MetaCyc_GJDM_93_MONOMER or MetaCyc_GJDM_94_MONOMER or MetaCyc_GJDM_95_MONOMER or MetaCyc_GJDM_96_MONOMER or MetaCyc_GJDM_97_MONOMER or MetaCyc_GJDM_98_MONOMER. KEGG R00131.
- 2 H(+) + carbamoyl phosphate(2-) + ADP <=> CO(2) + NH4(+) + ATP in the intracellular. ATP:carbamate phosphotransferase (EC 2.7.2.2), no gene assigned. KEGG R00150.
- 2 H(+) + diphosphate(3-) + GMP(3-) + AMP <=> NH4(+) + 5'-xanthylate(2-) + ATP in the intracellular. Xanthosine-5'-phosphate:ammonia ligase (AMP-forming) (EC 6.3.4.1, 6.3.5.2), encoded by cg0703 or MetaCyc_GJDM_605_MONOMER. KEGG R01230.
- H(+) + H2O + 2'-deoxyadenosine <=> NH4(+) + 2'-deoxyinosine in the intracellular. Deoxyadenosine aminohydrolase (EC 3.5.4.17, 3.5.4.4), encoded by MetaCyc_GJDM_238_MONOMER or MetaCyc_GJDM_640_MONOMER. KEGG R02556.
- hypoxanthine + 2-deoxy-alpha-D-ribose 1-phosphate(2-) <=> phosphate + 2'-deoxyinosine in the intracellular. Deoxyinosine:orthophosphate ribosyltransferase (EC 2.4.2.1, 2.4.2.4), no gene assigned. KEGG R02748.
- H(+) + H2O + adenosine <=> NH4(+) + inosine in the intracellular. Adenosine aminohydrolase (EC 3.5.4.4), encoded by MetaCyc_GJDM_238_MONOMER or MetaCyc_GJDM_640_MONOMER. KEGG R01560.
- inosine + phosphate <=> IMP(2-) + H2O in the intracellular. Inosine 5'-monophosphate phosphohydrolase (EC 3.1.3.1, 3.1.3.31, 3.1.3.5), encoded by cg0397 or MetaCyc_GJDM_24_MONOMER or MetaCyc_GJDM_23_MONOMER. KEGG R01126.
- H(+) + IMP(2-) + L-aspartate(1-) + GTP <=> 2 H(+) + GDP(2-) + N(6)-(1,2-dicarboxylatoethyl)-AMP(4-) + phosphate in the intracellular. IMP:L-aspartate ligase (GDP-forming) (EC 6.3.4.4), encoded by cg3063 or MetaCyc_GJDM_2748_MONOMER. KEGG R01135.
- AMP + fumarate(2-) <=> N(6)-(1,2-dicarboxylatoethyl)-AMP(4-) in the intracellular. N6-(1,2-dicarboxyethyl)AMP AMP-lyase (fumarate-forming) (EC 4.3.2.2), encoded by cg2876 or MetaCyc_GJDM_2587_MONOMER. KEGG R01083.
- H(+) + GMP(3-) + ATP <=> GDP(2-) + ADP in the intracellular. ATP:GMP phosphotransferase (EC 2.7.4.8), encoded by cg1810 or MetaCyc_GJDM_1589_MONOMER. KEGG R00332.
- H(+) + guanosine 3',5'-bis(diphosphate) + H2O <=> diphosphate(3-) + GDP(2-) in the intracellular. guanosine-3',5'-bis(diphosphate) 3'-diphosphohydrolase (EC 3.1.7.2), encoded by cg1861 or MetaCyc_GJDM_1298_MONOMER. KEGG R00336.
- A 3'-phosphopolynucleotide + phosphate <=> GDP(2-) + A 3'-phosphopolynucleotide in the intracellular. polyribonucleotide:phosphate guanylyltransferase (EC 2.7.7.8), encoded by cg2166. KEGG R00439.
- A 3'-phosphopolynucleotide + phosphate <=> A 3'-phosphopolynucleotide + ADP in the intracellular. polyribonucleotide:phosphate adenylyltransferase (EC 2.7.7.8), encoded by cg2166. KEGG R00437.
- ATP + A 3'-phosphopolynucleotide <=> diphosphate(3-) + A 3'-phosphopolynucleotide in the intracellular. ATP:polynucleotide adenylyltransferase (EC 2.7.7.19, 2.7.7.48, 2.7.7.6), encoded by cg0576 or cg0577 or cg0655 or cg1809. KEGG R00435.
- A 3'-phosphopolynucleotide + GTP <=> diphosphate(3-) + A 3'-phosphopolynucleotide in the intracellular. GTP:RNA guanylyltransferase (DNA-directed) (EC 2.7.7.48, 2.7.7.6), encoded by cg0576 or cg0577 or cg0655 or cg1809. KEGG R00441.
- ATP <=> diphosphate(3-) + 3',5'-cyclic AMP(1-) in the intracellular. ATP diphosphate-lyase (cyclizing; 3',5'-cyclic-AMP-forming) (EC 4.6.1.1), encoded by cg0375 or MetaCyc_GJDM_323_MONOMER. KEGG R00089.
- diphosphate(3-) + DNA <=> dATP + DNA in the intracellular. Deoxyadenosine 5'-triphosphate:DNA deoxynucleotidyltransferase (DNA-directed) (EC 2.7.7.7), encoded by cg0004 or cg0296 or cg0302 or cg0376 or cg1400 or cg1457 or cg1525 or cg2321 or cg2338 or cg2576. KEGG R00375.
- ATP + dADP <=> dATP + ADP in the intracellular. ATP:dADP phosphotransferase (EC 2.7.4.6), encoded by cg2603 or cg2291 or cg3218 or MetaCyc_GJDM_2346_MONOMER. KEGG R01137.
- pyruvate + dATP <=> H(+) + dADP + phosphoenolpyruvate in the intracellular. dATP:pyruvate 2-O-phosphotransferase (EC 2.7.1.40), encoded by cg2291 or cg3218 or cg2603. KEGG R01138.
- thioredoxin + ADP <=> thioredoxin disulfide + H2O + dADP in the intracellular. 2'-Deoxyadenosine 5'-diphosphate:oxidized-thioredoxin 2'-oxidoreductase (EC 1.17.4.1), encoded by cg2781 or cg2786 or MetaCyc_GJDM_2504_MONOMER or MetaCyc_GJDM_2509_MONOMER. KEGG R02017.
- dADP + ADP <=> ATP + dAMP in the intracellular. ATP:dAMP phosphotransferase (EC 2.7.4.11, 2.7.4.3), encoded by cg0648. KEGG R01547.
- H2O + dAMP <=> 2'-deoxyadenosine + phosphate in the intracellular. 2'-Deoxyadenosine 5'-monophosphate phosphohydrolase (EC 3.1.3.5), encoded by cg0397. KEGG R02088.
- H(+) + dAMP + ADP <=> ATP + 2'-deoxyadenosine in the intracellular. ATP:deoxyadenosine 5'-phosphotransferase (EC 2.7.1.74, 2.7.1.76), encoded by cg0397. KEGG R02089.
- adenine + 2-deoxy-alpha-D-ribose 1-phosphate(2-) <=> 2'-deoxyadenosine + phosphate in the intracellular. Deoxyadenosine:orthophosphate ribosyltransferase (EC 2.4.2.1, 2.4.2.4), no gene assigned. KEGG R02557.
- pyruvate + dGTP(3-) <=> H(+) + dGDP + phosphoenolpyruvate in the intracellular. dGTP:pyruvate 2-O-phosphotransferase (EC 2.7.1.40), encoded by cg2291 or cg3218 or cg2603. KEGG R01858.
- H(+) + ATP + dGDP <=> dGTP(3-) + ADP in the intracellular. ATP:dGDP phosphotransferase (EC 2.7.4.6), encoded by cg2603 or cg2291 or cg3218 or MetaCyc_GJDM_2346_MONOMER. KEGG R01857.
- diphosphate(3-) + DNA <=> dGTP(3-) + DNA in the intracellular. Deoxyguanosine 5'-triphosphate:DNA deoxynucleotidyltransferase (DNA-directed) (EC 2.7.7.7), encoded by cg0004 or cg0296 or cg0302 or cg0376 or cg1400 or cg1457 or cg1525 or cg2321 or cg2338 or cg2576. KEGG R00376.
- adenine + 5-phosphoribosyl diphosphate <=> diphosphate(3-) + AMP in the intracellular. AMP:diphosphate phospho-D-ribosyltransferase (EC 2.4.2.7, 2.4.2.8), encoded by cg1862 or MetaCyc_GJDM_1636_MONOMER. KEGG R00190.
- hypoxanthine + 5-phosphoribosyl diphosphate <=> diphosphate(3-) + IMP(2-) in the intracellular. IMP:diphosphate phospho-D-ribosyltransferase (EC 2.4.2.8), encoded by cg2985 or MetaCyc_GJDM_2683_MONOMER. KEGG R01132.
- H(+) + NADH(2-) + 5'-xanthylate(2-) <=> IMP(2-) + H2O + NAD(+) in the intracellular. IMP:NAD+ oxidoreductase (EC 1.1.1.205), encoded by cg0699 or cg0700 or cg2964 or MetaCyc_GJDM_601_MONOMER or MetaCyc_GJDM_602_MONOMER or MetaCyc_GJDM_2665_MONOMER. KEGG R01130.
- H2O + ITP(3-) <=> H(+) + diphosphate(3-) + IMP(2-) in the intracellular. Inosine 5'-triphosphate pyrophosphohydrolase (EC 3.6.1.-, 3.6.1.19, 3.6.1.8), encoded by cg2751. KEGG R00720.
- IMP(2-) + H2O <=> 5-formamido-1-(5-phospho-D-ribosyl)imidazole-4-carboxamide(2-) in the intracellular. IMP 1,2-hydrolase (decyclizing) (EC 2.1.2.3, 3.5.4.10), encoded by cg0984 or MetaCyc_GJDM_857_MONOMER. KEGG R01127.
- 10-formyltetrahydrofolate(2-) + 5-amino-1-(5-phospho-D-ribosyl)imidazole-4-carboxamide(2-) <=> 5-formamido-1-(5-phospho-D-ribosyl)imidazole-4-carboxamide(2-) + (6S)-5,6,7,8-tetrahydrofolate in the intracellular. 10-Formyltetrahydrofolate:5'-phosphoribosyl-5-amino-4-imidazolecarboxamide formyltransferase (EC 2.1.2.3), encoded by cg0984 or cg0983 or cg3054 or MetaCyc_GJDM_857_MONOMER. KEGG R04560.
- ATP + 5-amino-1-(5-phospho-D-ribosyl)imidazole-4-carboxamide(2-) + formate <=> 5-formamido-1-(5-phospho-D-ribosyl)imidazole-4-carboxamide(2-) + ADP + phosphate in the intracellular. 5-formaminoimidazole-4-carboxamide-1-beta-D-ribofuranosyl 5'-monophosphate synthetase (EC 6.3.4.-), encoded by cg0984. KEGG R06975.
- H(+) + N(2)-formyl-N(1)-(5-phospho-D-ribosyl)glycinamide(2-) + (6S)-5,6,7,8-tetrahydrofolate <=> 10-formyltetrahydrofolate(2-) + N(1)-(5-phospho-D-ribosyl)glycinamide(1-) in the intracellular. 10-Formyltetrahydrofolate:5'-phosphoribosylglycinamide formyltransferase (EC 2.1.2.2), encoded by cg0983 or cg3054 or cg0984 or MetaCyc_GJDM_856_MONOMER. KEGG R04325.
- H(+) + N(1)-(5-phospho-D-ribosyl)glycinamide(1-) + ADP + phosphate <=> glycine + ATP + 5-phosphonato-D-ribosylaminium(1-) in the intracellular. 5-Phospho-D-ribosylamine:glycine ligase (ADP-forming) (EC 6.3.4.13), encoded by cg2878 or MetaCyc_GJDM_2589_MONOMER. KEGG R04144.
- hypoxanthine + D-ribose 5-phosphate <=> IMP(2-) + H2O in the intracellular. 5'-Inosinate phosphoribohydrolase (EC 3.2.2.12), encoded by cg2985. KEGG R01128.
- 9H-xanthine + 5-phosphoribosyl diphosphate <=> diphosphate(3-) + 5'-xanthylate(2-) in the intracellular. XMP:pyrophosphate phosphoribosyltransferase (EC 2.4.2.22, 2.4.2.8), encoded by cg2985. KEGG R02142.
- guanine + 5-phosphoribosyl diphosphate <=> diphosphate(3-) + GMP(3-) in the intracellular. GMP:diphosphate 5-phospho-alpha-D-ribosyltransferase (EC 2.4.2.22, 2.4.2.7, 2.4.2.8), encoded by cg2985 or cg1862 or MetaCyc_GJDM_2683_MONOMER. KEGG R01229.
- guanosine + phosphate <=> GMP(3-) + H2O in the intracellular. Guanosine 5'-monophosphate phosphohydrolase (EC 3.1.3.1, 3.1.3.2, 3.1.3.25, 3.1.3.31, 3.1.3.5, 3.1.3.6, 3.6.1.11), encoded by cg0397 or MetaCyc_GJDM_24_MONOMER or MetaCyc_GJDM_23_MONOMER. KEGG R01227.
- H2O + GTP <=> H(+) + diphosphate(3-) + GMP(3-) in the intracellular. GTP diphosphohydrolase (diphosphate-forming) (EC 3.5.4.25, 3.6.1.19, 3.6.1.55, 3.6.1.8, 3.6.1.9), encoded by cg2751. KEGG R00426.
- H(+) + ATP + sulfate <=> diphosphate(3-) + adenosine 5'-phosphosulfate in the intracellular. ATP:sulfate adenylyltransferase (EC 2.7.7.4), encoded by cg3114 or cg3115 or MetaCyc_GJDM_2794_MONOMER or MetaCyc_GJDM_2795_MONOMER. KEGG R00529.
- H(+) + 3'-phosphoadenosine-5'-phosphosulfate + ADP <=> adenosine 5'-phosphosulfate + ATP in the intracellular. ATP:adenylylsulfate 3'-phosphotransferase (EC 2.7.1.25), encoded by cg0967 or MetaCyc_GJDM_2794_MONOMER. KEGG R00509.
- H(+) + diphosphate(3-) + 5'-xanthylate(2-) <=> XTP(3-) + H2O in the intracellular. XTP pyrophosphohydrolase (EC 3.6.1.-, 3.6.1.19), encoded by cg2751. KEGG R02720.
- dITP + H2O <=> H(+) + diphosphate(3-) + dIMP in the intracellular. 2'-Deoxyinosine-5'-triphosphate pyrophosphohydrolase (EC 3.6.1.-, 3.6.1.19), encoded by cg2751. KEGG R03531.
- diphosphate(3-) + 3',5'-cyclic GMP(1-) <=> GTP in the intracellular. GTP diphosphate-lyase (cyclizing; 3',5'-cyclic-GMP-forming) (EC 4.6.1.1, 4.6.1.2), encoded by cg0375. KEGG R00434.
- 5-phosphoribosyl diphosphate + 5-amino-4-imidazolecarboxyamide <=> diphosphate(3-) + 5-amino-1-(5-phospho-D-ribosyl)imidazole-4-carboxamide(2-) in the intracellular. 1-(5'-Phosphoribosyl)-5-amino-4-imidazolecarboxamide:pyrophosphate phosphoribosyltransferase (EC 2.4.2.7), encoded by cg1862. KEGG R04378.
- (2S)-2-[5-amino-1-(5-O-phosphonato-beta-D-ribosyl)imidazole-4-carboxamido]succinate <=> 5-amino-1-(5-phospho-D-ribosyl)imidazole-4-carboxamide(2-) + fumarate(2-) in the intracellular. 1-(5'-Phosphoribosyl)-5-amino-4-(N-succinocarboxamide)-imidazole AMP-lyase (EC 4.3.2.2), encoded by cg2876 or MetaCyc_GJDM_2587_MONOMER. KEGG R04559.
- H2O + 5'-xanthylate(2-) <=> xanthosine + phosphate in the intracellular. Xanthosine 5'-phosphate phosphohydrolase (EC 3.1.3.5), encoded by cg0397 or MetaCyc_GJDM_24_MONOMER or MetaCyc_GJDM_23_MONOMER. KEGG R02719.
- H2O + xanthosine <=> 9H-xanthine + beta-D-ribose in the intracellular. Xanthosine ribohydrolase (EC 3.2.2.1), encoded by cg1543 or cg3137. KEGG R02143.
- H2O + adenosine <=> adenine + beta-D-ribose in the intracellular. Adenosine ribohydrolase (EC 3.2.2.1, 3.2.2.7, 3.2.2.8), encoded by cg1543 or cg3137. KEGG R01245.
- H2O + inosine <=> hypoxanthine + beta-D-ribose in the intracellular. Inosine ribohydrolase (EC 3.2.2.1, 3.2.2.2, 3.2.2.8), encoded by cg1543 or cg3137. KEGG R01770.
- H2O + guanosine <=> guanine + beta-D-ribose in the intracellular. Guanosine ribohydrolase (EC 3.2.2.1, 3.2.2.2, 3.2.2.8), encoded by cg1543 or cg3137. KEGG R01677.
- guanine + alpha-D-ribose 1-phosphate(2-) <=> guanosine + phosphate in the intracellular. guanosine:phosphate alpha-D-ribosyltransferase (EC 2.4.2.1, 2.4.2.15), no gene assigned. KEGG R02147.
- H2O + hypoxanthine + NAD(+) <=> H(+) + NADH(2-) + 9H-xanthine in the intracellular. hypoxanthine:NAD+ oxidoreductase (EC 1.1.1.204, 1.17.1.4), no gene assigned. KEGG R01768.
- hypoxanthine + alpha-D-ribose 1-phosphate(2-) <=> inosine + phosphate in the intracellular. inosine:phosphate alpha-D-ribosyltransferase (EC 2.4.2.1, 2.4.2.15, 2.4.2.44), no gene assigned. KEGG R01863.
- adenine + D-ribose 5-phosphate <=> AMP + H2O in the intracellular. AMP phosphoribohydrolase (EC 3.2.2.4), encoded by cg0124 or MetaCyc_GJDM_103_MONOMER. KEGG R00182.
- adenosine + phosphate <=> adenine + alpha-D-ribose 1-phosphate(2-) in the intracellular. Adenosine:phosphate alpha-D-ribosyltransferase (EC 2.4.2.1, 2.4.2.28), encoded by cg1543 or cg3137. KEGG R01561.
- alpha-D-ribose 1-phosphate(2-) <=> D-ribose 5-phosphate in the intracellular. D-Ribose 1,5-phosphomutase (EC 5.4.2.2, 5.4.2.7), encoded by cg2800. KEGG R01057.
- H(+) + AMP + 5-phosphoribosyl diphosphate <=> ATP + D-ribose 5-phosphate in the intracellular. ATP:D-ribose-5-phosphate diphosphotransferase (EC 2.7.6.1), encoded by cg1075 or MetaCyc_GJDM_935_MONOMER. KEGG R01049.
- H2O + ADP-D-ribose <=> 2 H(+) + AMP + D-ribose 5-phosphate in the intracellular. ADP-ribose ribophosphohydrolase (EC 3.6.1.-, 3.6.1.13, 3.6.1.21, 3.6.1.53), encoded by cg1607 or MetaCyc_GJDM_1057_MONOMER. KEGG R01054.
- H(+) + GTP + ADP <=> ATP + GDP(2-) in the intracellular. ATP:GDP phosphotransferase (EC 2.7.4.6, 2.7.4.8), encoded by cg2603 or cg2291 or cg3218. KEGG R00330.
- H(+) + H2O + GTP <=> H(+) + GDP(2-) + phosphate in the intracellular. GTP phosphohydrolase (EC 3.6.1.15, 3.6.1.3, 3.6.1.5, 3.6.5.-, 3.6.5.1, 3.6.5.2, 3.6.5.3, 3.6.5.4, 3.6.5.5, 3.6.5.6, 3.6.5.n1), encoded by MetaCyc_GJDM_503_MONOMER or MetaCyc_GJDM_1919_MONOMER or MetaCyc_GJDM_2334_MONOMER or MetaCyc_GJDM_2210_MONOMER or MetaCyc_GJDM_2034_MONOMER or MetaCyc_GJDM_2038_MONOMER. KEGG R00335.
- H(+) + (2S)-2-[5-amino-1-(5-O-phosphonato-beta-D-ribosyl)imidazole-4-carboxamido]succinate + ADP + phosphate <=> ATP + L-aspartate(1-) + 5-amino-1-(5-phosphonato-D-ribosyl)imidazole-4-carboxylate in the intracellular. 1-(5-Phosphoribosyl)-5-amino-4-carboxyimidazole:L-aspartate ligase (ADP-forming) (EC 6.3.2.6), encoded by cg2874 or MetaCyc_GJDM_2586_MONOMER. KEGG R04591.
- 5-amino-1-(5-phosphonato-D-ribosyl)imidazole-4-carboxylate <=> 5-carboxylatoamino-1-(5-O-phosphonato-D-ribosyl)imidazole(3-) in the intracellular. 5-carboxyamino-1-(5-phospho-D-ribosyl)imidazole carboxymutase (EC 5.4.99.18), encoded by cg0820 or MetaCyc_GJDM_707_MONOMER. KEGG R07405.
- ATP + ADP <=> ATP + ADP in the intracellular. ATP:ADP phosphatransferase (EC 2.4.2.12, 2.7.4.6, 3.6.4.10), encoded by cg2603 or cg2291 or cg3218. KEGG R00124.
- AMP + ATP <=> 2 ADP in the intracellular. ATP:AMP phosphotransferase (EC 2.7.4.3), encoded by cg0648 or MetaCyc_GJDM_327_MONOMER or MetaCyc_GJDM_556_MONOMER. KEGG R00127.
- H(+) + ATP + IDP <=> ITP(3-) + ADP in the intracellular. ATP:IDP phosphotransferase (EC 2.7.4.6), encoded by cg2603. KEGG R00722.
- 2 H(+) + guanosine 3',5'-bis(diphosphate) + phosphate <=> H(+) + guanosine 3'-diphosphate 5'-triphosphate + H2O in the intracellular. guanosine 3'-diphosphate 5'-triphosphate 5'-phosphohydrolase (EC 3.6.1.11, 3.6.1.40), encoded by cg0488 or cg1115. KEGG R03409.
- H(+) + AMP + guanosine 3'-diphosphate 5'-triphosphate <=> ATP + GTP in the intracellular. ATP:GTP 3'-diphosphotransferase (EC 2.7.6.5), encoded by cg1861 or MetaCyc_GJDM_1635_MONOMER. KEGG R00429.
- dIDP + ATP <=> dITP + ADP in the intracellular. ATP:dIDP phosphotransferase (EC 2.7.4.6), encoded by cg2603. KEGG R03530.
- H(+) + AMP + ADP <=> adenosine + ATP in the intracellular. ATP:adenosine 5'-phosphotransferase (EC 2.7.1.20, 2.7.1.74), encoded by cg0397. KEGG R00185.
- adenosine + phosphate <=> AMP + H2O in the intracellular. Adenosine 5'-monophosphate phosphohydrolase (EC 3.1.3.1, 3.1.3.2, 3.1.3.31, 3.1.3.5, 3.1.3.6, 3.6.1.11, 3.6.1.5, 3.6.1.9), encoded by cg0397 or MetaCyc_GJDM_24_MONOMER or MetaCyc_GJDM_23_MONOMER. KEGG R00183.
- H2O + ATP <=> H(+) + ADP + phosphate in the intracellular. ATP phosphohydrolase (EC 3.6.3.6), encoded by MetaCyc_GJDM_1110_MONOMER or MetaCyc_GJDM_1721_MONOMER or MetaCyc_GJDM_2684_MONOMER. KEGG R00086.

Subsystem: Purine metabolism